One subsystem of Alcanivorax-pacificus (paromita98/RECONSTRUCTION-OF-GENOME-SCALE-METABOLIC-MODEL), a genome-scale metabolic model of Isoalcanivorax pacificus: 25 reactions and 11 genes.

1. 2,5-dioxopentanoate:NADP+ 5-oxidoreductase, EC 1.2.1.3, 1.1.1.70
   H2O + NADP + 2,5-Dioxopentanoate <-> 2 H+ + 2-Oxoglutarate + NADPH  (cytosol)
   Genes: NZ_CP004387_1_122227_120842 or NZ_CP004387_1_1313440_1312046 or NZ_CP004387_1_1556292_1557737 or NZ_CP004387_1_1605592_1607118 or NZ_CP004387_1_2084304_2082997 or NZ_CP004387_1_2840648_2839215 or NZ_CP004387_1_773321_771885
   KEGG R00264; MetaNetX MNXR106443

2. Acetaldehyde:NAD+ oxidoreductase, EC 1.2.1.5
   H2O + NAD + Acetaldehyde -> 2 H+ + NADH + Acetate  (cytosol)
   Genes: NZ_CP004387_1_122227_120842 or NZ_CP004387_1_1313440_1312046 or NZ_CP004387_1_1556280_1557737 or NZ_CP004387_1_1605592_1607118 or NZ_CP004387_1_2084304_2082997 or NZ_CP004387_1_773321_771885
   KEGG R00710; MetaNetX MNXR95749

3. 3-aminopropanal:NAD+ oxidoreductase, EC 1.2.1.5
   2 H+ + NADH + beta-Alanine <-> H2O + NAD + 3-Aminopropanal  (cytosol)
   Genes: NZ_CP004387_1_122227_120842 or NZ_CP004387_1_1313440_1312046 or NZ_CP004387_1_1556280_1557737 or NZ_CP004387_1_1605592_1607118 or NZ_CP004387_1_2084304_2082997 or NZ_CP004387_1_773321_771885
   KEGG R00904; MetaNetX MNXR95748

4. D-Glyceraldehyde:NAD+ oxidoreductase, EC 1.2.1.3, 1.1.1.70
   H2O + NAD + D-Glyceraldehyde -> 2 H+ + NADH + Glycerate  (cytosol)
   Genes: NZ_CP004387_1_122227_120842 or NZ_CP004387_1_1313440_1312046 or NZ_CP004387_1_1556292_1557737 or NZ_CP004387_1_1605592_1607118 or NZ_CP004387_1_2084304_2082997 or NZ_CP004387_1_773321_771885
   KEGG R01752; MetaNetX MNXR100310

5. 4-Aminobutyraldehyde:NAD+ oxidoreductase, EC 1.2.1.3, 1.1.1.70
   H2O + NADP + 4-Aminobutanal -> 2 H+ + NADPH + GABA  (cytosol)
   Genes: NZ_CP004387_1_122227_120842 or NZ_CP004387_1_1313440_1312046 or NZ_CP004387_1_1556292_1557737 or NZ_CP004387_1_1605592_1607118 or NZ_CP004387_1_2084304_2082997 or NZ_CP004387_1_773321_771885
   KEGG R01986; MetaNetX MNXR94991

6. Tryptamine:oxygen oxidoreductase(deaminating)(flavin-containing), EC 1.4.3.22
   H2O + O2 + Tryptamine -> NH3 + H2O2 + Indoleacetaldehyde  (cytosol)
   KEGG R02173; MetaNetX MNXR104952

7. Indole-3-acetaldehyde:NAD+ oxidoreductase, EC 1.2.1.3, 1.1.1.70
   H2O + NAD + Indoleacetaldehyde <-> 2 H+ + NADH + Indoleacetate  (cytosol)
   Genes: NZ_CP004387_1_122227_120842 or NZ_CP004387_1_1313440_1312046 or NZ_CP004387_1_1556292_1557737 or NZ_CP004387_1_1605592_1607118 or NZ_CP004387_1_2084304_2082997 or NZ_CP004387_1_773321_771885
   KEGG R02678; MetaNetX MNXR95744

8. 4-aminobutanal:NAD+ 1-oxidoreductase, EC 1.2.1.3, 1.1.1.70
   H2O + NAD + 4-Aminobutanal -> 2 H+ + NADH + GABA  (cytosol)
   Genes: NZ_CP004387_1_122227_120842 or NZ_CP004387_1_1313440_1312046 or NZ_CP004387_1_1556292_1557737 or NZ_CP004387_1_1605592_1607118 or NZ_CP004387_1_2084304_2082997 or NZ_CP004387_1_773321_771885
   KEGG R02549; MetaNetX MNXR95191

9. 4-Hydroxyphenylacetaldehyde:NAD+ oxidoreductase, EC 1.2.1.5
   H2O + NAD + 4-Hydroxyphenylacetaldehyde <-> 2 H+ + NADH + 4-Hydroxyphenylacetate  (cytosol)
   Genes: NZ_CP004387_1_1313263_1312028 or NZ_CP004387_1_1556280_1557737 or NZ_CP004387_1_773351_771888
   MetaNetX MNXR95004

10. 2-Propyn-1-al:NAD+ oxidoreductase, EC 1.2.1.3, 1.1.1.70
   H2O + NAD + 2-Propyn-1-al <-> 2 H+ + NADH + Propynoate  (cytosol)
   Genes: NZ_CP004387_1_122227_120842 or NZ_CP004387_1_1313440_1312046 or NZ_CP004387_1_1556292_1557737 or NZ_CP004387_1_1605592_1607118 or NZ_CP004387_1_2084304_2082997 or NZ_CP004387_1_773321_771885
   KEGG R02940; MetaNetX MNXR107839

11. D-Glucuronolactone:NAD+ oxidoreductase, EC 1.2.1.3, 1.1.1.70
   2 H2O + NAD + Glucurone -> 3 H+ + NADH + D-Glucarate  (cytosol)
   Genes: NZ_CP004387_1_122227_120842 or NZ_CP004387_1_1313440_1312046 or NZ_CP004387_1_1556292_1557737 or NZ_CP004387_1_1605592_1607118 or NZ_CP004387_1_2084304_2082997 or NZ_CP004387_1_773321_771885
   KEGG R02957; MetaNetX MNXR95753

12. 4-Trimethylammoniobutanal:NAD+ 1-oxidoreductase, EC 1.2.1.47
   H2O + NAD + 4-Trimethylammoniobutanal <-> 2 H+ + NADH + gamma-butyrobetaine  (cytosol)
   Genes: NZ_CP004387_1_122227_120842 or NZ_CP004387_1_1313383_1312028 or NZ_CP004387_1_1556292_1557737 or NZ_CP004387_1_1605592_1607118 or NZ_CP004387_1_2084304_2082997 or NZ_CP004387_1_2840648_2839215 or NZ_CP004387_1_773321_771885
   KEGG R03283; MetaNetX MNXR108074

13. 3,4-Dihydroxyphenylacetaldehyde:NAD+ oxidoreductase, EC 1.2.1.5
   H2O + NAD + Protocatechuatealdehyde <-> 2 H+ + NADH + Homoprotocatechuate  (cytosol)
   Genes: NZ_CP004387_1_122227_120842 or NZ_CP004387_1_1313440_1312046 or NZ_CP004387_1_1556280_1557737 or NZ_CP004387_1_1605592_1607118 or NZ_CP004387_1_2084304_2082997 or NZ_CP004387_1_773321_771885
   KEGG R03300; MetaNetX MNXR94831

14. (S)-Methylmalonate semialdehyde:NAD+ oxidoreductase, EC 1.2.1.3, 1.1.1.70
   H2O + NAD + 3-Oxo-2-methylpropanoate <-> 2 H+ + NADH + Methylmalonate  (cytosol)
   Genes: NZ_CP004387_1_122227_120842 or NZ_CP004387_1_1313440_1312046 or NZ_CP004387_1_1556292_1557737 or NZ_CP004387_1_1605592_1607118 or NZ_CP004387_1_2084304_2082997 or NZ_CP004387_1_773321_771885

15. Imidazole acetaldehyde:NAD+ oxidoreductase, EC 1.2.1.3, 1.1.1.70
   H2O + NAD + Imidazole acetaldehyde <-> 2 H+ + NADH + 4-Imidazoleacetate  (cytosol)
   Genes: NZ_CP004387_1_122227_120842 or NZ_CP004387_1_1313440_1312046 or NZ_CP004387_1_1556292_1557737 or NZ_CP004387_1_1605592_1607118 or NZ_CP004387_1_2084304_2082997 or NZ_CP004387_1_773321_771885
   KEGG R04065; MetaNetX MNXR95745

16. 3alpha,7alpha-Dihydroxy-5beta-cholestan-26-al:NAD+ oxidoreductase, EC 1.2.1.3, 1.1.1.70
   H2O + NAD + 3alpha,7alpha-Dihydroxy-5beta-cholestan-26-al <-> 2 H+ + NADH + 3alpha,7alpha-Dihydroxy-5beta-cholestanate  (cytosol)
   Genes: NZ_CP004387_1_122227_120842 or NZ_CP004387_1_1313440_1312046 or NZ_CP004387_1_1556292_1557737 or NZ_CP004387_1_1605592_1607118 or NZ_CP004387_1_2084304_2082997 or NZ_CP004387_1_773321_771885
   KEGG R04506; MetaNetX MNXR108934

17. 3,4-Dihydroxymandelaldehyde:NAD+ oxidoreductase, EC 1.2.1.5
   H2O + NAD + 3,4-Dihydroxymandelaldehyde <-> 2 H+ + NADH + Dihydroxymandelic acid  (cytosol)
   Genes: NZ_CP004387_1_122227_120842 or NZ_CP004387_1_1313440_1312046 or NZ_CP004387_1_1556280_1557737 or NZ_CP004387_1_1605592_1607118 or NZ_CP004387_1_2084304_2082997 or NZ_CP004387_1_773321_771885
   KEGG R04882; MetaNetX MNXR109188

18. 3-Methoxy-4-hydroxyphenylglycolaldehyde:NAD+ oxidoreductase, EC 1.2.1.5
   H2O + NAD + 3-Methoxy-4-hydroxyphenylglycolaldehyde <-> 2 H+ + NADH + Vanillylmandelic acid  (cytosol)
   Genes: NZ_CP004387_1_122227_120842 or NZ_CP004387_1_1313440_1312046 or NZ_CP004387_1_1556280_1557737 or NZ_CP004387_1_1605592_1607118 or NZ_CP004387_1_2084304_2082997 or NZ_CP004387_1_773321_771885
   KEGG R04891; MetaNetX MNXR109196

19. 5-Hydroxyindoleacetaldehyde:NAD+ oxidoreductase, EC 1.2.1.3, 1.1.1.70
   H2O + NAD + 5-Hydroxyindoleacetaldehyde <-> 2 H+ + NADH + 5-Hydroxyindoleacetate  (cytosol)
   Genes: NZ_CP004387_1_122227_120842 or NZ_CP004387_1_1313440_1312046 or NZ_CP004387_1_1556292_1557737 or NZ_CP004387_1_1605592_1607118 or NZ_CP004387_1_2084304_2082997 or NZ_CP004387_1_773321_771885
   KEGG R04903; MetaNetX MNXR109205

20. N4-Acetylaminobutanal:NAD+ oxidoreductase, EC 1.2.1.3, 1.1.1.70
   H2O + NAD + N4-Acetylaminobutanal <-> 2 H+ + NADH + 4-Acetamidobutanoate  (cytosol)
   Genes: NZ_CP004387_1_122227_120842 or NZ_CP004387_1_1313440_1312046 or NZ_CP004387_1_1556292_1557737 or NZ_CP004387_1_1605592_1607118 or NZ_CP004387_1_2084304_2082997 or NZ_CP004387_1_773321_771885
   KEGG R05050; MetaNetX MNXR101805

21. Chloroacetaldehyde:NAD+ oxidoreductase, EC 1.2.1.3, 1.1.1.70
   H2O + NAD + 2-Chloroethanal <-> 2 H+ + NADH + Chloroacetic acid  (cytosol)
   Genes: NZ_CP004387_1_122227_120842 or NZ_CP004387_1_1313440_1312046 or NZ_CP004387_1_1556292_1557737 or NZ_CP004387_1_1605592_1607118 or NZ_CP004387_1_2084304_2082997 or NZ_CP004387_1_773321_771885
   KEGG R05286; MetaNetX MNXR109457

22. Aldehyde:NAD+ oxidoreductase, EC 1.2.1.3, 1.1.1.70
   H2O + NAD + Perillaldehyde <-> 2 H+ + NADH + Perillic acid  (cytosol)
   Genes: NZ_CP004387_1_122227_120842 or NZ_CP004387_1_1313440_1312046 or NZ_CP004387_1_1556292_1557737 or NZ_CP004387_1_1605592_1607118 or NZ_CP004387_1_2084304_2082997 or NZ_CP004387_1_773321_771885
   KEGG R06366; MetaNetX MNXR110183

23. 1-octanal dehydrogenase (NAD+), EC 1.2.1.3, 1.1.1.70
   H2O + NAD + octanal <-> 2 H+ + NADH + octanoate  (cytosol)
   Genes: NZ_CP004387_1_122227_120842 or NZ_CP004387_1_1313440_1312046 or NZ_CP004387_1_1556292_1557737 or NZ_CP004387_1_1605592_1607118 or NZ_CP004387_1_2084304_2082997 or NZ_CP004387_1_773321_771885
   MetaNetX MNXR95760

24. fatty aldehyde dehydrogenase, EC 1.2.1.3, 1.1.1.70
   H2O + NAD + 1-Octanal <-> 2 H+ + NADH + octanoate  (cytosol)
   Genes: NZ_CP004387_1_122227_120842 or NZ_CP004387_1_1313440_1312046 or NZ_CP004387_1_1556292_1557737 or NZ_CP004387_1_1605592_1607118 or NZ_CP004387_1_2084304_2082997 or NZ_CP004387_1_773321_771885

25. 3-Butyn-1-al:NAD+ oxidoreductase, EC 1.2.1.3, 1.1.1.70
   H2O + NAD + 3-Butyn-1-al <-> 2 H+ + NADH + 3-Butynoate  (cytosol)
   Genes: NZ_CP004387_1_122227_120842 or NZ_CP004387_1_1313440_1312046 or NZ_CP004387_1_1556292_1557737 or NZ_CP004387_1_1605592_1607118 or NZ_CP004387_1_2084304_2082997 or NZ_CP004387_1_773321_771885

Subsystem: aromatic biogenic amine degradation (bacteria)